A KEGG organism pathway
Organism: Streptococcus sp. KHUD_013
Genes are placed on KEGG's reference pathway by orthology. The organism may not use every step.
Only part of this genome's gene assignments is listed here.

Reactions:
* Pyruvate => (S)-2-Acetolactate. (S)-2-Acetolactate + CO2 <=> 2 Pyruvate (R00226, EC 2.2.1.6). Catalysed by acetolactate synthase I/III small subunit: ilvN (ACOXXR_07885).
* Butanal => Butanoyl-CoA. Butanal + CoA + NAD+ <=> Butanoyl-CoA + NADH + H+ (R01172, EC 1.2.1.10). Catalysed by acetaldehyde dehydrogenase / alcohol dehydrogenase: adhE (ACOXXR_09310).

Name of this pathway: Butanoate metabolism - Streptococcus sp. KHUD_013
KEGG pathway stkk00650
Class: Metabolism > Carbohydrate metabolism
